23973 (SBRG/Pseudomonas_putida_GEMs): Alternate Carbon and Nitrogen source, Hydroxy proline metabolism
Organism: an organism or community that the file does not name
3 reactions and 3 genes.
The model file names no subsystems; reactions are grouped by the subsystem or pathway that their identifiers have in BiGG, VMH, KEGG or MetaCyc, so a group may be only a fragment of its pathway.

reaction | equation | compartment | EC | gene rule | PMID
4 hydroxyproline epimerase | Trans 4 Hydroxy L proline ⇌ Cis 4 Hydroxy D proline | cytosol | 5.1.1.8 | PP_1258 | -
cis 4 hydroxy D proline oxidase | Cis 4 Hydroxy D proline + 2 Ferricytochrome c → 1 pyrroline 4 hydroxy 2 carboxylate + 2 Ferrocytochrome c + H+ | cytosol | - | PP_1255 | -
1 Pyrroline 4 hydroxy 2 carboxylate aminohydrolase decyclizing | 1 pyrroline 4 hydroxy 2 carboxylate + H2O + H+ → 2 5 Dioxopentanoate + Ammonium | cytosol | 3.5.4.22 | PP_1257 | -

Genes: PP_1257, PP_1255, PP_1258